Butanoate metabolism in Escherichia coli 95 0183
Subsystem of AGORA2 Escherichia coli 95 0183, a genome-scale metabolic model of Escherichia coli 95 0183, version 2.01. It holds 8 reactions and 7 genes.

1. (S)-3-Hydroxybutanoyl-coa[c] 3-epimerase, EC 5.1.2.3
   (S)-3-hydroxybutanoyl-CoA(4-) <=> (R)-3-hydroxybutanoyl-CoA(4-)  (cytosol)
   Genes: (EC950183_RS02875 or EC950183_RS10640) or (EC950183_RS10640 or EC950183_RS02875)

2. Acetyl-CoA:acetoacetyl-CoA transferase, reversible, EC 2.8.3.8
   Acetoacetyl-CoA + Acetate <=> Acetoacetate + Acetyl-CoA  (cytosol)
   Genes: EC950183_RS14560 and EC950183_RS14560

3. Acetyl-CoA:butyrate-CoA transferase, reversible, EC 2.8.3.8
   Acetate + Butanoyl-CoA <=> Acetyl-CoA + Butyrate  (cytosol)
   Genes: EC950183_RS14560 and EC950183_RS14560

4. glutaryl-CoA dehydrogenase, EC 1.3.8.6
   FAD + glutaryl-CoA(5-) + H+ => crotonoyl-CoA(4-) + CO2 + FADH2  (cytosol)

5. acyl-CoA dehydrogenase (butanoyl-CoA), EC 1.3.8.1
   crotonoyl-CoA(4-) + H+ + NADH <=> Butanoyl-CoA + NAD+  (cytosol)
   Genes: EC950183_RS23210

6. malate decarboxylating oxidoreductase (decarboxylating), EC 1.1.1.83
   D-Malate + NAD+ => CO2 + NADH + Pyruvate  (cytosol)
   Genes: EC950183_RS13970 and EC950183_RS13970

7. succinate-semialdehyde dehydrogenase (NAD), reversible, EC 1.2.1.16, 1.2.1.24
   H2O + NAD+ + Succinic semialdehyde <=> 2 H+ + NADH + Succinate  (cytosol)
   Genes: EC950183_RS15425

8. succinate-semialdehyde dehydrogenase (NADP), reversible, EC 1.2.1.16
   H2O + NADP+ + Succinic semialdehyde <=> 2 H+ + NADPH + Succinate  (cytosol)
   Genes: EC950183_RS09070

Genes: EC950183_RS02875, EC950183_RS10640, EC950183_RS14560, EC950183_RS23210, EC950183_RS13970, EC950183_RS15425, EC950183_RS09070